Path2Models BMID000000140223: Reactions with no subsystem (part 2 of 4)
Organism: Haemophilus somnus (strain 129Pt)
594 reactions and 370 genes.

reaction | equation | compartment | EC | gene rule | PMID
MNXR63326_i | H2O + 1D-myo-inositol (2) monophosphate <=> myo-inositol + phosphate | intracellular | - | - | -
MNXR37190_i | H(+) + NADH(2-) + beta-D-fructofuranose 6-phosphate(2-) <=> NAD(+) + D-mannitol 1-phosphate | intracellular | 1.1.1.17 | MetaCyc_GJ7V_1306_MONOMER | -
MNXR64144_i | H2O + fatty aldehyde + NAD(+) <=> 2 H(+) + NADH(2-) + a 2,3,4-saturated fatty acid | intracellular | 1.2.1.- | - | -
MNXR64197_i | H2O + a 2,3,4-saturated fatty acyl CoA <=> H(+) + CoA + a 2,3,4-saturated fatty acid | intracellular | 3.1.2.2 | MetaCyc_GJ7V_1323_MONOMER | -
MNXR61858_i | diphosphate(3-) + AMP + a 2,3,4-saturated fatty acyl CoA <=> CoA + ATP + a 2,3,4-saturated fatty acid | intracellular | 6.2.1.3 | MetaCyc_GJ7V_767_MONOMER | -
RXN66-479 | phytenal: C20H38O + NAD(+) + H2O <=> phytenate: C20H37O2 + NADH(2-) + 2 H(+) | intracellular | - | - | -
MNXR49599_i | H(+) + NADH(2-) + an oxidized flavin <=> reduced flavin + NAD(+) | intracellular | 1.5.1.36 | MetaCyc_GJ7V_1269_MONOMER | -
MNXR4977_i | H(+) + NADH(2-) + D-tagaturonate <=> D-altronate + NAD(+) | intracellular | 1.1.1.58 | - | -
MNXR37188_i | H(+) + NADH(2-) + keto-D-fructuronate <=> D-mannonate + NAD(+) | intracellular | 1.1.1.57 | - | -
MNXR6836_i | H(+) + D-mannuronate + NADPH <=> D-mannonate + NADP(+) | intracellular | 1.1.1.131 | MetaCyc_GJ7V_1679_MONOMER | -
MNXR3146_i | H(+) + (S)-2-hydroxy-2-ethyl-3-oxobutanoate + NADPH <=> (2R,3R)-2,3-dihydroxy-3-methylpentanoate + NADP(+) | intracellular | 1.1.1.86 | MetaCyc_GJ7V_1752_MONOMER | -
MNXR5632_i | H(+) + oxalatosuccinate(3-) + NADPH <=> D-threo-isocitrate(3-) + NADP(+) | intracellular | 1.1.1.-, 1.1.1.42 | MetaCyc_GJ7V_1722_MONOMER | -
MNXR3074_i | D-threo-isocitrate(3-) <=> succinate(2-) + glyoxylate | intracellular | 4.1.3.1 | - | -
MNXR62931_i | H(+) + 2-iminoacetate + H2O <=> NH4(+) + glyoxylate | intracellular | 1.4.3.19 | - | -
MNXR20593_i | 6 H(+) + ATP + 6 a reduced flavodoxin + dinitrogen <=> 2 NH4(+) + 6 an oxidized flavodoxin + ADP + phosphate | intracellular | 1.19.6.1 | MetaCyc_GJ7V_1252_MONOMER | -
MNXR24363_i | H2O + dCTP(3-) + an oxidized flavodoxin <=> a reduced flavodoxin + CTP(3-) | intracellular | - | - | -
MNXR24364_i | H2O + an oxidized flavodoxin + dUTP(3-) <=> UTP (3-) + a reduced flavodoxin | intracellular | - | - | -
MNXR24366_i | H2O + dGTP(3-) + an oxidized flavodoxin <=> a reduced flavodoxin + GTP | intracellular | - | - | -
MNXR24365_i | H2O + dATP + an oxidized flavodoxin <=> ATP + a reduced flavodoxin | intracellular | - | - | -
MNXR49917_i | S-adenosyl-L-methionine + a reduced flavodoxin + a [formate C acetyltransferase]-glycine <=> a [formate C acetyltransferase]-glycin -2-yl radical + a flavodoxin semiquinone + 5'-deoxyadenosine + L-methionine zwitterion | intracellular | 1.97.1.4 | MetaCyc_GJ7V_1189_MONOMER | -
MNXR63990_i | 2 5'-deoxyadenosine + 2 L-methionine zwitterion + a [lipoyl-carrier protein] N6-lipoyl-L-lysine <=> 2 S-adenosyl-L-methionine + a [lipoyl-carrier protein] N6-octanoyl-L-lysine + 2 hydrogen sulfide | intracellular | 2.8.1.8 | MetaCyc_GJ7V_329_MONOMER | -
MNXR63989_i | an octanoyl-[acp] + lipoylprotein <=> a [lipoyl-carrier protein] N6-octanoyl-L-lysine + holo-[acyl-carrier protein] | intracellular | 2.3.1.181 | MetaCyc_GJ7V_330_MONOMER | -
MNXR63877_i | ATP + octanoate + lipoylprotein <=> diphosphate(3-) + AMP + a [lipoyl-carrier protein] N6-octanoyl-L-lysine | intracellular | - | - | -
MNXR63502_i | H(+) + ATP + molybdopterin(3-) <=> diphosphate(3-) + adenylyl-molybdopterin | intracellular | 2.7.7.75 | - | -
MNXR61222_i: adenylyl-molybdopterin:molybdate molybdate transferase (AMP-forming) | H(+) + molybdic acid + adenylyl-molybdopterin <=> 3 H(+) + AMP + H2O + MoO2-molybdopterin cofactor | intracellular | 2.10.1.1 | MetaCyc_GJ7V_944_MONOMER | -
MNXR63860_i | H(+) + MoO2-molybdopterin cofactor + GTP <=> diphosphate(3-) + Mo(VI)-molybdopterin guanine dinucleotide | intracellular | 2.7.7.77 | MetaCyc_GJ7V_1690_MONOMER | -
MNXR20784_i | H(+) + canavaninosuccinate + diphosphate(3-) + AMP <=> O-ureidohomoserine + ATP + L-aspartate(1-) | intracellular | 6.3.4.5 | MetaCyc_GJ7V_1421_MONOMER | -
MNXR64146_i | diphosphate(3-) + AMP + a (R)-2-hydroxy straight chain 2,3,4-saturated fatty acyl CoA <=> CoA + ATP + a (R)-2-hydroxy straight chain 2,3,4-saturated fatty acid | intracellular | 6.2.1.- | - | -
MNXR14612_i | diphosphate(3-) + RNA <=> RNA + ribonucleoside triphosphate | intracellular | 2.7.7.48, 2.7.7.6 | MetaCyc_GJ7V_88_MONOMER or MetaCyc_GJ7V_1524_MONOMER or MetaCyc_GJ7V_1616_MONOMER or MetaCyc_GJ7V_1635_MONOMER or MetaCyc_GJ7V_1636_MONOMER | -
MNXR17217_i | RNA + ribonucleoside diphosphate <=> RNA + phosphate | intracellular | 2.7.7.56, 2.7.7.8 | MetaCyc_GJ7V_1235_MONOMER or MetaCyc_GJ7V_1347_MONOMER or MetaCyc_GJ7V_732_MONOMER | -
MNXR61660_i | RNA + H2O <=> a 3' phosphooligonucleotide + nucleoside 3'-phosphate | intracellular | 3.1.27.1, 3.1.27.5 | MetaCyc_GJ7V_288_MONOMER or MetaCyc_GJ7V_524_MONOMER | -
MNXR56444_i: 3'-Ribonucleotide phosphohydrolase | H2O + nucleoside 3'-phosphate <=> ribonucleoside + phosphate | intracellular | 3.1.3.31, 3.1.3.6 | MetaCyc_GJ7V_1567_MONOMER | -
MNXR8314_i: ATP:nucleoside-diphosphate phosphotransferase | H(+) + ATP + ribonucleoside diphosphate <=> ribonucleoside triphosphate + ADP | intracellular | 2.7.4.6 | MetaCyc_GJ7V_404_MONOMER | -
MNXR36946_i | H2O + ribonucleoside triphosphate <=> H(+) + diphosphate(3-) + a nucleoside monophosphate | intracellular | 3.6.1.19 | MetaCyc_GJ7V_1164_MONOMER | -
MNXR61655_i | H2O + a RNA-DNA hybrid <=> DNA + a nucleoside monophosphate | intracellular | 3.1.26.4 | MetaCyc_GJ7V_631_MONOMER or MetaCyc_GJ7V_1416_MONOMER | -
MNXR61634_i | H2O + DNA <=> DNA + a nucleoside monophosphate | intracellular | 3.1.11.1 | MetaCyc_GJ7V_905_MONOMER | -
MNXR36846_i | DNA <=> DNA + a nucleoside monophosphate | intracellular | 3.1.11.2 | MetaCyc_GJ7V_869_MONOMER | -
MNXR61637_i | H2O + single-stranded DNA <=> a single-stranded oligodeoxyribonucleotide + a nucleoside monophosphate | intracellular | 3.1.11.6 | MetaCyc_GJ7V_936_MONOMER or MetaCyc_GJ7V_1258_MONOMER | -
MNXR61639_i | H2O + oligonucleotide <=> a nucleoside monophosphate | intracellular | 3.1.13.3 | MetaCyc_GJ7V_1141_MONOMER | -
MNXR36848_i | a nucleoside monophosphate <=> RNase II degradation substrate mRNA | intracellular | 3.1.13.1 | MetaCyc_GJ7V_288_MONOMER or MetaCyc_GJ7V_524_MONOMER or MetaCyc_GJ7V_156_MONOMER or MetaCyc_GJ7V_690_MONOMER | -
MNXR37998_i | a tRNA precursor with a 5' extension and a long 3' trailer <=> a tRNA precursor with a 5' extension and a short 3' extension + a nucleoside monophosphate | intracellular | 3.1.13.1 | MetaCyc_GJ7V_288_MONOMER or MetaCyc_GJ7V_524_MONOMER or MetaCyc_GJ7V_156_MONOMER or MetaCyc_GJ7V_690_MONOMER | -
MNXR19665_i | a tRNA precursor with a 5' extension and a short 3' extension <=> a single-stranded RNA + a tRNA precursor with a short 3' extension | intracellular | 3.1.26.5 | MetaCyc_GJ7V_288_MONOMER or MetaCyc_GJ7V_524_MONOMER or MetaCyc_GJ7V_138_MONOMER | -
MNXR24308_i | a tRNA precursor with a 5' extension <=> a single-stranded RNA + an uncharged tRNA | intracellular | 3.1.26.5 | MetaCyc_GJ7V_288_MONOMER or MetaCyc_GJ7V_524_MONOMER or MetaCyc_GJ7V_138_MONOMER | -
MNXR19663_i | RNase III mRNA processing substrate <=> RNase III processing product mRNA + 2 a single-stranded RNA | intracellular | 3.1.26.3 | MetaCyc_GJ7V_288_MONOMER or MetaCyc_GJ7V_524_MONOMER or MetaCyc_GJ7V_768_MONOMER or MetaCyc_GJ7V_1295_MONOMER | -
MNXR24321_i | RNase E mRNA processing substrate <=> RNase E processing product mRNA + a single-stranded RNA | intracellular | 3.1.26.12 | MetaCyc_GJ7V_288_MONOMER or MetaCyc_GJ7V_524_MONOMER or MetaCyc_GJ7V_744_MONOMER | -
MNXR19661_i | RNase E degradation substrate mRNA <=> a single-stranded RNA | intracellular | 3.1.26.12 | MetaCyc_GJ7V_288_MONOMER or MetaCyc_GJ7V_524_MONOMER or MetaCyc_GJ7V_744_MONOMER | -
MNXR24322_i | 5S rRNA + 2 a single-stranded RNA <=> 9S rRNA | intracellular | 3.1.26.12 | MetaCyc_GJ7V_288_MONOMER or MetaCyc_GJ7V_524_MONOMER or MetaCyc_GJ7V_744_MONOMER | -
MNXR24323_i | RNase G degradation substrate mRNA <=> 2 a single-stranded RNA | intracellular | 3.1.26.12 | MetaCyc_GJ7V_288_MONOMER or MetaCyc_GJ7V_524_MONOMER or MetaCyc_GJ7V_744_MONOMER | -
MNXR38000_i | ribonucleoside diphosphate + an uncharged tRNA <=> a tRNA precursor with a short 3' extension + phosphate | intracellular | 2.7.7.56 | MetaCyc_GJ7V_1235_MONOMER or MetaCyc_GJ7V_1347_MONOMER | -
MNXR38002_i | a tRNA precursor with a short 3' extension <=> an uncharged tRNA + a nucleoside monophosphate | intracellular | 3.1.13.5 | MetaCyc_GJ7V_524_MONOMER | -
MNXR38004_i | a nucleoside monophosphate <=> mutated tRNA | intracellular | 3.1.13.1 | MetaCyc_GJ7V_156_MONOMER or MetaCyc_GJ7V_690_MONOMER | -
MNXR37944_i | a tRNA precursor with a 5' extension and a long 3' trailer <=> a tRNA precursor with a 5' extension + a nucleoside monophosphate | intracellular | 3.1.13.1 | MetaCyc_GJ7V_156_MONOMER or MetaCyc_GJ7V_690_MONOMER | -
MNXR37999_i | ribonucleoside diphosphate + a tRNA precursor with a 5' extension <=> a tRNA precursor with a 5' extension and a short 3' extension + phosphate | intracellular | 2.7.7.56 | MetaCyc_GJ7V_1235_MONOMER or MetaCyc_GJ7V_1347_MONOMER | -
MNXR24313_i | a polycistronic tRNA precursor <=> a tRNA precursor with a 5' extension and a short 3' extension + a polycistronic tRNA precursor | intracellular | 3.1.26.12 | MetaCyc_GJ7V_288_MONOMER or MetaCyc_GJ7V_524_MONOMER or MetaCyc_GJ7V_744_MONOMER | -
MNXR38001_i | a tRNA precursor with a 5' extension and a short 3' extension <=> a tRNA precursor with a 5' extension + a nucleoside monophosphate | intracellular | 3.1.13.5 | MetaCyc_GJ7V_524_MONOMER | -
MNXR35830_i: 3',5'-Cyclic-nucleotide 5'-nucleotidohydrolase | H(+) + a nucleoside monophosphate <=> a nucleoside 3',5'-cyclic phosphate + H2O | intracellular | 3.1.4.17 | MetaCyc_GJ7V_606_MONOMER | -
MNXR24306_i | a polycistronic tRNA precursor <=> a polycistronic tRNA precursor + a tRNA precursor with a 5' extension and a long 3' trailer | intracellular | 3.1.26.12 | MetaCyc_GJ7V_288_MONOMER or MetaCyc_GJ7V_524_MONOMER or MetaCyc_GJ7V_744_MONOMER | -
MNXR36914_i | DNA + 2,6-diamino-5-formamido-4-hydroxypyrimidine <=> a DNA containing ring-opened 7-methylguanine + H2O | intracellular | 3.2.2.23 | MetaCyc_GJ7V_151_MONOMER | -
MNXR59141_i: Deoxynucleoside triphosphate:DNA deoxynucleotidyltransferase | 2'-deoxyribonucleoside triphosphate + DNA <=> diphosphate(3-) + DNA | intracellular | 2.7.7.31, 2.7.7.49, 2.7.7.7 | MetaCyc_GJ7V_141_MONOMER or MetaCyc_GJ7V_208_MONOMER or MetaCyc_GJ7V_315_MONOMER or MetaCyc_GJ7V_513_MONOMER or MetaCyc_GJ7V_630_MONOMER or MetaCyc_GJ7V_748_MONOMER or MetaCyc_GJ7V_965_MONOMER or MetaCyc_GJ7V_1242_MONOMER or MetaCyc_GJ7V_1319_MONOMER or MetaCyc_GJ7V_1553_MONOMER or MetaCyc_GJ7V_1626_MONOMER | -
MNXR36856_i | ATP + DNA <=> ADP + a double stranded DNA with 5'-terminal phosphate + phosphate | intracellular | 3.1.21.3 | MetaCyc_GJ7V_583_MONOMER | -
MNXR24870_i | diphosphate(3-) + a uridylylated PII protein <=> a PII protein + UTP (3-) | intracellular | 2.7.7.59 | MetaCyc_GJ7V_862_MONOMER | -
MNXR20434_i | ATP + a glutamine synthase <=> diphosphate(3-) + adenylyl-glutamine synthase | intracellular | 2.7.7.42 | MetaCyc_GJ7V_1260_MONOMER | -
MNXR24844_i | ATP + a tRNA precursor + 2 CTP(3-) <=> 3 diphosphate(3-) + a tRNA containing a 3' CCA end | intracellular | 2.7.7.72 | MetaCyc_GJ7V_1235_MONOMER | -
MNXR20824_i | H2O + GTP <=> H(+) + diphosphate(3-) + 7,8-dihydro-D-neopterin 2',3'-cyclic phosphate(1-) + formate | intracellular | 3.5.4.n2 | MetaCyc_GJ7V_1069_MONOMER | -
MNXR2834_i: GTP 7,8-8,9-dihydrolase | H2O + GTP <=> H(+) + formate + 7,8-dihydroneopterin 3'-triphosphate(4-) | intracellular | 3.5.4.16 | MetaCyc_GJ7V_1069_MONOMER or MetaCyc_GJ7V_943_MONOMER | -
MNXR7342_i: Formyl-L-methionyl peptide amidohydrolase | H2O + formyl-L-methionyl peptide <=> H(+) + formate + methionyl peptide | intracellular | 3.5.1.88 | MetaCyc_GJ7V_44_MONOMER | -
MNXR2552_i: glycinamide ribonucleotide transformylase | H(+) + N(2)-formyl-N(1)-(5-phospho-D-ribosyl)glycinamide(2-) + ADP + phosphate <=> ATP + formate + N(1)-(5-phospho-D-ribosyl)glycinamide(1-) | intracellular | 2.1.2.- | MetaCyc_GJ7V_573_MONOMER | -
MNXR57577_i | 3 H(+) + 5'-deoxyadenosine + formate + L-methionine zwitterion + 4-amino-2-methyl-5-phosphonatomethylpyrimidine(2-) + carbon monoxide <=> S-adenosyl-L-methionine + 5-amino-1-(5-phosphonato-D-ribosyl)imidazol-3-ium | intracellular | 4.1.99.17 | - | -
MNXR57388_i | H(+) + N2-methylguanine2445 in 23S rRNA + S-adenosyl-L-homocysteine <=> guanine2445 in 23S rRNA + S-adenosyl-L-methionine | intracellular | 2.1.1.173 | MetaCyc_GJ7V_1059_MONOMER | -
MNXR35271_i | H(+) + S-adenosyl-L-homocysteine + ubiquinol-9 <=> S-adenosyl-L-methionine + 3-demethylubiquinol-9 | intracellular | 2.1.1.64 | MetaCyc_GJ7V_1204_MONOMER | -
MNXR23718_i | H(+) + ubiquinol-7 + S-adenosyl-L-homocysteine <=> S-adenosyl-L-methionine + 3-demethylubiquinol-7 | intracellular | 2.1.1.64 | MetaCyc_GJ7V_1204_MONOMER | -
MNXR1632_i | H(+) + S-adenosyl-L-homocysteine + ubiquinol-8 <=> S-adenosyl-L-methionine + 3-demethylubiquinol-8 | intracellular | 2.1.1.64 | - | -
MNXR13760_i | H(+) + S-adenosyl-L-homocysteine + ubiquinol-6 <=> S-adenosyl-L-methionine + 3-demethylubiquinol-6 | intracellular | 2.1.1.64 | MetaCyc_GJ7V_1204_MONOMER | -
MNXR23725_i | H(+) + S-adenosyl-L-homocysteine + ubiquinol-10 <=> S-adenosyl-L-methionine + 3-demethylubiquinol-10 | intracellular | 2.1.1.64 | - | -
MNXR62487_i | H(+) + 2-O-methyluridine2552 in 23S rRNA + S-adenosyl-L-homocysteine <=> uridine2552 in 23S rRNA + S-adenosyl-L-methionine | intracellular | 2.1.1.166 | MetaCyc_GJ7V_756_MONOMER | -
MNXR24277_i | S-adenosyl-L-homocysteine + a methylated ribosomal protein L11 <=> S-adenosyl-L-methionine + a non-methylated ribosomal protein L11 | intracellular | - | MetaCyc_GJ7V_590_MONOMER | -
MNXR19359_i: R02961 | H(+) + DNA-6-Methyl-Amino-Purines + S-adenosyl-L-homocysteine <=> DNA-Adenines + S-adenosyl-L-methionine | intracellular | 2.1.1.72 | MetaCyc_GJ7V_1157_MONOMER | -
MNXR57541_i | H(+) + S-adenosyl-L-homocysteine + N1-methylguanine9 in tRNA <=> guanine9 in tRNA + S-adenosyl-L-methionine | intracellular | 2.1.1.221 | MetaCyc_GJ7V_309_MONOMER | -
MNXR57540_i | H(+) + S-adenosyl-L-homocysteine + N1-methylguanine37 in tRNA <=> guanine37 in tRNA + S-adenosyl-L-methionine | intracellular | 2.1.1.228 | MetaCyc_GJ7V_309_MONOMER | -
MNXR62408_i | H(+) + 2-O-methylguanosine2251 in 23S rRNA + S-adenosyl-L-homocysteine <=> guanosine2251 in 23S rRNA + S-adenosyl-L-methionine | intracellular | 2.1.1.185 | MetaCyc_GJ7V_157_MONOMER | -
MNXR57399_i | H(+) + 5-methyluracil747 in 23S rRNA + S-adenosyl-L-homocysteine <=> uracil747 in 23S rRNA + S-adenosyl-L-methionine | intracellular | 2.1.1.189 | MetaCyc_GJ7V_98_MONOMER | -
MNXR8095_i: S-adenosyl-L-methionine:fluoride adenosyltransferase | 5'-deoxy-5'-fluoroadenosine + L-methionine zwitterion <=> S-adenosyl-L-methionine + fluoride | intracellular | 2.5.1.63 | - | -
MNXR49698_i | S-adenosyl-L-homocysteine + a methylated methyl acceptor <=> S-adenosyl-L-methionine + a demethylated methyl acceptor | intracellular | 2.1.1.- | - | -
MNXR57578_i | 2 H(+) + 2-iminoacetate + 5'-deoxyadenosine + L-methionine zwitterion + 4-methylphenol + an oxidized electron acceptor <=> S-adenosyl-L-methionine + AH2 + L-tyrosine zwitterion | intracellular | 4.1.99.19 | - | -
MNXR63511_i | tetrathionate(2-) + AH2 <=> 2 trioxidosulfanidosulfate(1-) + an oxidized electron acceptor | intracellular | 1.97.1.- | MetaCyc_GJ7V_930_MONOMER or MetaCyc_GJ7V_931_MONOMER or MetaCyc_GJ7V_932_MONOMER | -
MNXR62255_i | 2 H(+) + ascorbate + an oxidized electron acceptor <=> AH2 + Ascorbate radical | intracellular | - | - | -
MNXR62680_i | AH2 + (2E)-3-[(3aS,4S,5R,7aS)-5-hydroxy-7a-methyl-1-oxo-octahydro-1H-inden-4-yl]prop-2-enoyl-CoA <=> 5-hydroxy-3-[(3aS,4S,5R,7aS)-7a-methyl-1,5-dioxo-octahydro-1H-inden-4-yl]propanoyl-CoA + an oxidized electron acceptor | intracellular | 1.3.99.- | - | -
MNXR22342_i | H(+) + NADPH + 3-[(3aS,4S,7aS)-7a-methyl-1,5-dioxo-octahydro-1H-inden-4-yl]propanoyl-CoA <=> 5-hydroxy-3-[(3aS,4S,5R,7aS)-7a-methyl-1,5-dioxo-octahydro-1H-inden-4-yl]propanoyl-CoA + NADP(+) | intracellular | 1.1.1.145 | - | -
RXN-14014 | (4S)-4-hydroxy-2,3,4,5-tetrahydro-(2S)-dipicolinate + NADPH + H(+) <=> (S)-2,3,4,5-tetrahydrodipicolinate(2-) + NADP(+) + H2O | intracellular | - | MetaCyc_GJ7V_868_MONOMER | -
MNXR20718_i | an oxidized nitroaromatic compound + NADPH <=> a reduced nitroaromatic compound + NADP(+) | intracellular | 1.-.-.- | MetaCyc_GJ7V_810_MONOMER | -
MNXR7442_i: protein-dithiol:NADP+ oxidoreductase | H(+) + [protein]-disulfide + NADPH <=> [protein]-dithiol + NADP(+) | intracellular | 1.8.1.8 | MetaCyc_GJ7V_741_MONOMER | -
MNXR24132_i | H(+) + a trans-Δ3-cis-Δ5-dodecenoyl-[acp] + NADPH <=> a cis-Δ5-dodecenoyl-[acp] + NADP(+) | intracellular | 1.3.1.10 | - | -
MNXR37315_i | a 3-oxo-cis-Δ7-tetradecenoyl-[acp] + CO(2) + holo-[acyl-carrier protein] <=> a cis-Δ5-dodecenoyl-[acp] + a malonyl-[acp] | intracellular | 2.3.1.41 | MetaCyc_GJ7V_108_MONOMER or MetaCyc_GJ7V_111_MONOMER or MetaCyc_GJ7V_171_MONOMER or MetaCyc_GJ7V_694_MONOMER | -
MNXR37413_i | a 3-oxo-pimelyl-[acp] methyl ester + CO(2) + holo-[acyl-carrier protein] <=> a glutaryl-[acp] methyl ester + a malonyl-[acp] | intracellular | 2.3.1.41 | MetaCyc_GJ7V_108_MONOMER or MetaCyc_GJ7V_111_MONOMER or MetaCyc_GJ7V_171_MONOMER or MetaCyc_GJ7V_694_MONOMER | -
MNXR64084_i | a cis-delta15-C34:1-[acp] + a malonyl-[acp] <=> a cis-delta17-3-oxo-C36:1-[acp] + CO(2) + holo-[acyl-carrier protein] | intracellular | 2.3.1.41 | MetaCyc_GJ7V_108_MONOMER or MetaCyc_GJ7V_111_MONOMER or MetaCyc_GJ7V_171_MONOMER or MetaCyc_GJ7V_694_MONOMER | -
MNXR64086_i | H(+) + a cis-delta17-3-oxo-C36:1-[acp] + NADPH <=> a cis-delta17-3-hydroxyC36:1-[acp] + NADP(+) | intracellular | 1.1.1.100 | - | -
MNXR20331_i | H(+) + a trans-2-enoyl-[acyl-carrier protein] + NADPH <=> NADP(+) + a 2,3,4-saturated fatty acyl-[acp] | intracellular | 1.3.1.10 | - | -
MNXR36837_i | CO(2) + a 3-oxoacyl-[acp] + holo-[acyl-carrier protein] <=> a 2,3,4-saturated fatty acyl-[acp] + a malonyl-[acp] | intracellular | 2.3.1.41 | MetaCyc_GJ7V_108_MONOMER or MetaCyc_GJ7V_111_MONOMER or MetaCyc_GJ7V_171_MONOMER or MetaCyc_GJ7V_694_MONOMER | -
MNXR20330_i | H(+) + NADH(2-) + a trans-2-enoyl-[acyl-carrier protein] <=> a 2,3,4-saturated fatty acyl-[acp] + NAD(+) | intracellular | 1.3.1.9 | MetaCyc_GJ7V_691_MONOMER | -
MNXR63931_i | a 1,2-diacylglycerol-3-phosphate + holo-[acyl-carrier protein] <=> 1-acyl-sn-glycerol 3-phosphate + a 2,3,4-saturated fatty acyl-[acp] | intracellular | 2.3.1.51 | MetaCyc_GJ7V_522_MONOMER | -
MNXR61131_i: acyl-ACP:1-acyl-sn-glycerol-3-phosphate 2-O-acyltransferase | a 1,2-diacylglycerol-3-phosphate + holo-[acyl-carrier protein] <=> 1-acyl-sn-glycerol 3-phosphate + acyl-[acyl-carrier protein] | intracellular | 2.3.1.51 | MetaCyc_GJ7V_113_MONOMER or MetaCyc_GJ7V_522_MONOMER | -
MNXR61508_i | CO(2) + a 3-oxoacyl-[acp] + holo-[acyl-carrier protein] <=> a malonyl-[acp] + acyl-[acyl-carrier protein] | intracellular | 2.3.1.41 | MetaCyc_GJ7V_108_MONOMER or MetaCyc_GJ7V_111_MONOMER or MetaCyc_GJ7V_171_MONOMER or MetaCyc_GJ7V_694_MONOMER | -
MNXR64009_i | a cis-delta17-C36:1-[acp] + a malonyl-[acp] <=> a cis-delta19-3-oxo-C38:1-[acp] + CO(2) + holo-[acyl-carrier protein] | intracellular | 2.3.1.41 | MetaCyc_GJ7V_108_MONOMER or MetaCyc_GJ7V_111_MONOMER or MetaCyc_GJ7V_171_MONOMER or MetaCyc_GJ7V_694_MONOMER | -
MNXR64012_i | H(+) + a cis-delta19-3-oxo-C38:1-[acp] + NADPH <=> a cis-delta19-3-hydroxyC38:1-[acp] + NADP(+) | intracellular | 1.1.1.100 | - | -
MNXR62581_i | H(+) + plastoquinone-9 + NADPH <=> plastoquinol-9 + NADP(+) | intracellular | 1.6.5.2 | MetaCyc_GJ7V_351_MONOMER or MetaCyc_GJ7V_598_MONOMER | -
MNXR60400_i: NADPH:quinone oxidoreductase | H(+) + a quinone + NADPH <=> a quinol + NADP(+) | intracellular | 1.6.5.10, 1.6.5.2 | MetaCyc_GJ7V_351_MONOMER or MetaCyc_GJ7V_598_MONOMER | -
MNXR62989_i | H(+) + NADPH + 3-oxo-docosapentaenoyl-CoA <=> NADP(+) + 3-hydroxy-docosapentaenoyl-CoA | intracellular | 1.1.1.100 | MetaCyc_GJ7V_110_MONOMER or MetaCyc_GJ7V_173_MONOMER | -
MNXR21506_i | H(+) + a 3-oxo-glutaryl-[acp] methyl ester + NADPH <=> a 3R-hydroxyglutaryl-[acp] methyl ester + NADP(+) | intracellular | 1.1.1.100 | MetaCyc_GJ7V_110_MONOMER or MetaCyc_GJ7V_173_MONOMER | -
MNXR19616_i | H(+) + NADPH + a 3-oxoacyl-[acp] <=> NADP(+) + a (3R)-3-hydroxyacyl-[acyl-carrier protein] | intracellular | 1.1.1.100 | MetaCyc_GJ7V_110_MONOMER or MetaCyc_GJ7V_173_MONOMER | -
MNXR19611_i | H2O + a trans-2-enoyl-[acyl-carrier protein] <=> a (3R)-3-hydroxyacyl-[acyl-carrier protein] | intracellular | 4.2.1.59 | MetaCyc_GJ7V_116_MONOMER | -
MNXR23888_i | H(+) + a 3-oxo-petroslinoyl-[acp] + NADPH <=> a (R)-3-hydroxypetroselinoyl-[acp] + NADP(+) | intracellular | 1.1.1.100 | - | -
MNXR23889_i | a petrosel-2-enoyl-[acp] + H2O <=> a (R)-3-hydroxypetroselinoyl-[acp] | intracellular | 4.2.1.- | - | -
MNXR64039_i | H(+) + a cis-delta13-3-oxo-C32:1-[acp] + NADPH <=> a cis-delta13-3-hydroxyC32:1-[acp] + NADP(+) | intracellular | 1.1.1.100 | - | -
MNXR64051_i | H(+) + a cis-delta15-3-oxo-C34:1-[acp] + NADPH <=> a cis-delta15-3-hydroxyC34:1-[acp] + NADP(+) | intracellular | 1.1.1.100 | - | -
MNXR64059_i | H(+) + a cis,cis-delta19,37-3-oxo-C56:2-[acp] + NADPH <=> a cis,cis-delta19,37-3-hydroxy-C56:2-[acp] + NADP(+) | intracellular | 1.1.1.100 | MetaCyc_GJ7V_110_MONOMER or MetaCyc_GJ7V_173_MONOMER | -
MNXR64065_i | H(+) + a cis,cis-delta15,27-3-oxo-C46:2-[acp] + NADPH <=> a cis,cis-delta15,27-3-hydroxyC46:2-[acp] + NADP(+) | intracellular | 1.1.1.100 | MetaCyc_GJ7V_110_MONOMER or MetaCyc_GJ7V_173_MONOMER | -
MNXR64073_i | H(+) + a cis,cis-delta9,27-3-oxo-C46:2-[acp] + NADPH <=> a cis,cis-delta9,27-3-hydroxyC46:2-[acp] + NADP(+) | intracellular | 1.1.1.100 | MetaCyc_GJ7V_110_MONOMER or MetaCyc_GJ7V_173_MONOMER | -
MNXR64052_i | H(+) + a cis-delta7-3-oxo-C26:1-[acp] + NADPH <=> a cis-delta7-3-hydroxyC26:1-[acp] + NADP(+) | intracellular | 1.1.1.100 | - | -
MNXR23878_i | H(+) + NADPH + a 3-oxo-myristoyl-[acp] <=> NADP(+) + an (3R)-3-hydroxymyristoyl-[acp] | intracellular | 1.1.1.100 | - | -
MNXR23879_i | H2O + a trans tetradec-2-enoyl-[acp] <=> an (3R)-3-hydroxymyristoyl-[acp] | intracellular | 4.2.1.59 | MetaCyc_GJ7V_1419_MONOMER | -
MNXR38093_i | H(+) + UDP-2,3-bis(3-hydroxytetradecanoyl)-D-glucosamine(2-) + holo-[acyl-carrier protein] <=> UDP-3-O-[(3R)-3-hydroxytetradecanoyl]-D-glucosamine(1-) + an (3R)-3-hydroxymyristoyl-[acp] | intracellular | 2.3.1.191 | MetaCyc_GJ7V_1012_MONOMER | -
MNXR24130_i | H(+) + a 3-oxo-cis-Δ5-dodecenoyl-[acp] + NADPH <=> a 3R-hydroxy cis Δ5-dodecenoyl-[acp] + NADP(+) | intracellular | 1.1.1.100 | MetaCyc_GJ7V_110_MONOMER or MetaCyc_GJ7V_173_MONOMER | -
MNXR24131_i | a trans-Δ3-cis-Δ5-dodecenoyl-[acp] + H2O <=> a 3R-hydroxy cis Δ5-dodecenoyl-[acp] | intracellular | 4.2.1.59 | MetaCyc_GJ7V_116_MONOMER | -
MNXR64011_i | H(+) + a cis,cis-delta13,31-3-oxo-C50:2-[acp] + NADPH <=> a cis,cis-delta13,31-3-hydroxy C50:2-[acp] + NADP(+) | intracellular | 1.1.1.100 | MetaCyc_GJ7V_110_MONOMER or MetaCyc_GJ7V_173_MONOMER | -
MNXR24442_i | NADPH + a 3-oxo-behenoyl-[acp] <=> NADP(+) + a (R)-3-hydroxybehenoyl-[acp] | intracellular | 1.1.1.100 | MetaCyc_GJ7V_110_MONOMER or MetaCyc_GJ7V_173_MONOMER | -
MNXR24505_i | H2O + a trans-docos-2-enoyl-[acp] <=> a (R)-3-hydroxybehenoyl-[acp] | intracellular | 4.2.1.- | - | -
MNXR23868_i | H(+) + NADPH + a 3-oxo-octanoyl-[acp] <=> a (R)-3-hydroxyoctanoyl-[acp] + NADP(+) | intracellular | 1.1.1.100 | - | -
MNXR20007_i | H2O + a trans oct-2-enoyl-[acp] <=> a (R)-3-hydroxyoctanoyl-[acp] | intracellular | 4.2.1.59 | - | -
MNXR64037_i | H(+) + a cis,cis-delta9,21-3-oxo-C40:2-[acp] + NADPH <=> a cis,cis-delta9,21-3-hydroxyC40:2-[acp] + NADP(+) | intracellular | 1.1.1.100 | MetaCyc_GJ7V_110_MONOMER or MetaCyc_GJ7V_173_MONOMER | -
MNXR23871_i | H(+) + NADPH + a 3-oxo-decanoyl-[acp] <=> NADP(+) + an (R)-3-hydroxydecanoyl-[acp] | intracellular | 1.1.1.100 | - | -
MNXR20342_i | H2O + a trans-Δ2-decenoyl-[acp] <=> an (R)-3-hydroxydecanoyl-[acp] | intracellular | 4.2.1.59 | - | -
MNXR64025_i | H(+) + a cis,cis-delta17,35-3-oxo-C54:2-[acp] + NADPH <=> a cis,cis-delta17,35-3-hydroxyC54:2-[acp] + NADP(+) | intracellular | 1.1.1.100 | MetaCyc_GJ7V_110_MONOMER or MetaCyc_GJ7V_173_MONOMER | -
MNXR23894_i | H(+) + a cis-vaccen-2-enoyl-[acp] + NADPH <=> a cis-vaccenoyl-[acp] + NADP(+) | intracellular | - | - | -
MNXR37890_i | H(+) + cis-vaccenate + holo-[acyl-carrier protein] <=> a cis-vaccenoyl-[acp] + H2O | intracellular | 3.1.2.14 | - | -
MNXR64058_i | H(+) + a cis,cis-delta5,17-3-oxo-C36:2-[acp] + NADPH <=> a cis,cis-delta5,17-3-hydroxyC36:2[acp] + NADP(+) | intracellular | 1.1.1.100 | MetaCyc_GJ7V_110_MONOMER or MetaCyc_GJ7V_173_MONOMER | -
MNXR23874_i | H(+) + NADPH + a 3-oxo-dodecanoyl-[acp] <=> a (R)-3-hydroxydodecanoyl-[acp] + NADP(+) | intracellular | 1.1.1.100 | - | -
MNXR23875_i | H2O + a trans dodec-2-enoyl-[acp] <=> a (R)-3-hydroxydodecanoyl-[acp] | intracellular | 4.2.1.59 | - | -
MNXR64075_i | H(+) + a cis,cis-delta11,23-3-oxo-C42:2-[acp] + NADPH <=> a cis,cis-delta11,23-3-hydroxyC42:2-[acp] + NADP(+) | intracellular | 1.1.1.100 | MetaCyc_GJ7V_110_MONOMER or MetaCyc_GJ7V_173_MONOMER | -
MNXR23861_i | H(+) + NADPH + an acetoacetyl-[acp] <=> NADP(+) + a (R)-3-hydroxybutanoyl-[acp] | intracellular | 1.1.1.100 | MetaCyc_GJ7V_110_MONOMER or MetaCyc_GJ7V_173_MONOMER | -
MNXR20006_i | H2O + a crotonyl-[acp] <=> a (R)-3-hydroxybutanoyl-[acp] | intracellular | 4.2.1.59 | - | -
MNXR20967_i | H(+) + a trans-Δ3-cis-Δ7-tetradecenoyl-[acp] + NADPH <=> a cis-Δ7-tetradecenoyl-[acp] + NADP(+) | intracellular | 1.3.1.10 | - | -
MNXR37316_i | a 3-oxo-cis-Δ9-hexadecenoyl-[acp] + CO(2) + holo-[acyl-carrier protein] <=> a cis-Δ7-tetradecenoyl-[acp] + a malonyl-[acp] | intracellular | 2.3.1.41 | - | -
MNXR64020_i | a cis-delta11-3-oxo-C30:1-[acp] + CO(2) + holo-[acyl-carrier protein] <=> a cis-delta9-C28:1-[acp] + a malonyl-[acp] | intracellular | 2.3.1.41 | MetaCyc_GJ7V_108_MONOMER or MetaCyc_GJ7V_111_MONOMER or MetaCyc_GJ7V_171_MONOMER or MetaCyc_GJ7V_694_MONOMER | -
MNXR64045_i | a cis-delta5-C24:1-[acp] + a malonyl-[acp] <=> a cis-delta7-3-oxo-C26:1-[acp] + CO(2) + holo-[acyl-carrier protein] | intracellular | 2.3.1.41 | MetaCyc_GJ7V_108_MONOMER or MetaCyc_GJ7V_111_MONOMER or MetaCyc_GJ7V_171_MONOMER or MetaCyc_GJ7V_694_MONOMER | -
MNXR64034_i | a cis-delta11-C30:1-[acp] + a malonyl-[acp] <=> a cis-delta13-3-oxo-C32:1-[acp] + CO(2) + holo-[acyl-carrier protein] | intracellular | 2.3.1.41 | MetaCyc_GJ7V_108_MONOMER or MetaCyc_GJ7V_111_MONOMER or MetaCyc_GJ7V_171_MONOMER or MetaCyc_GJ7V_694_MONOMER | -
MNXR64047_i | a cis-delta13-C32:1-[acp] + a malonyl-[acp] <=> a cis-delta15-3-oxo-C34:1-[acp] + CO(2) + holo-[acyl-carrier protein] | intracellular | 2.3.1.41 | MetaCyc_GJ7V_108_MONOMER or MetaCyc_GJ7V_111_MONOMER or MetaCyc_GJ7V_171_MONOMER or MetaCyc_GJ7V_694_MONOMER | -
MNXR64038_i | a cis-docos-3-enoyl-[acp] + a malonyl-[acp] <=> a cis-delta5-3-oxo-C24:1-[acp] + CO(2) + holo-[acyl-carrier protein] | intracellular | 2.3.1.41 | MetaCyc_GJ7V_108_MONOMER or MetaCyc_GJ7V_111_MONOMER or MetaCyc_GJ7V_171_MONOMER or MetaCyc_GJ7V_694_MONOMER | -